Nucleotide excision repair - Desulfuromonas sp. AOP6
KEGG pathway dep03420
Organism: Desulfuromonas sp. AOP6 (Prokaryotes > Bacteria > Thermodesulfobacteriota > Desulfuromonas)
Projected from a reference pathway through KEGG orthologs, so not all of it need apply to this organism.
Class: Genetic Information Processing > Replication and repair

Genes:
mfd (AOP6_2976): transcription-repair-coupling factor [K03723; EC 5.6.2.4]
uvrA (AOP6_2972): UvrABC system protein A [K03701]
uvrB (AOP6_0098): UvrABC system protein B [K03702]
uvrC (AOP6_2144): UvrABC system protein C [K03703]
pcrA (AOP6_2526): DNA helicase [K03657; EC 5.6.2.4]
polA (AOP6_2161): DNA polymerase [K02335; EC 2.7.7.7]
ligA (AOP6_2324): DNA ligase [K01972; EC 6.5.1.2]
